Exchange/demand reaction in Paraprevotella xylaniphila YIT 11841
Subsystem of AGORA 1.03 Paraprevotella xylaniphila YIT 11841, a genome-scale metabolic model of Paraprevotella xylaniphila YIT 11841. It holds 112 reactions and 95 genes.

1. Demand for ATP, Cytosolic (DM_atp_c_)
   ATP + H2O => ADP + H+ + phosphate  (cytosol)
   Genes: g.3278.peg.2422

2. DNA replication (dreplication)
   => DNA replication  (cytosol)
   Genes: g.3278.peg.2619 and g.3278.peg.842 and unknown gene and g.3278.peg.1378 and g.3278.peg.17 and g.3278.peg.2625 and unknown gene and g.3278.peg.2528 and g.3278.peg.402 and g.3278.peg.797 and g.3278.peg.1833 and unknown genes and (g.3278.peg.829 or g.3278.peg.565 or g.3278.peg.2390) and unknown gene and g.3278.peg.2451 and g.3278.peg.1334 and g.3278.peg.2925 and g.3278.peg.3010 and g.3278.peg.2132 and g.3278.peg.2851

3. Protein biosynthesis (pbiosynthesis)
   => Protein biosynthesis  (cytosol)
   Genes: unknown gene and g.3278.peg.341 and g.3278.peg.1798 and g.3278.peg.2296 and g.3278.peg.37 and g.3278.peg.1943 and g.3278.peg.2674 and g.3278.peg.1363 and g.3278.peg.1902 and g.3278.peg.2371 and unknown gene and g.3278.peg.2690 and g.3278.peg.1766 and g.3278.peg.2318 and unknown gene and g.3278.peg.1966 and g.3278.peg.2111 and g.3278.peg.2240 and g.3278.peg.1601 and g.3278.peg.2616 and g.3278.peg.3110 and g.3278.peg.1420 and g.3278.peg.1000 and g.3278.peg.2892 and g.3278.peg.966 and g.3278.peg.2274 and g.3278.peg.1556 and g.3278.peg.1154 and g.3278.peg.1193 and unknown gene and g.3278.peg.1781 and g.3278.peg.2354 and g.3278.peg.2597 and g.3278.peg.1879 and unknown genes and g.3278.peg.2395 and g.3278.peg.1629 and g.3278.peg.1215 and g.3278.peg.1614 and g.3278.peg.2230 and g.3278.peg.3075 and unknown gene and g.3278.peg.1713 and g.3278.peg.1824 and g.3278.peg.1139 and g.3278.peg.1287 and g.3278.peg.1552 and g.3278.peg.3135 and g.3278.peg.1126 and g.3278.peg.1331 and g.3278.peg.2090 and g.3278.peg.1100 and unknown gene and g.3278.peg.3072 and g.3278.peg.2800 and unknown gene and g.3278.peg.1537 and g.3278.peg.1822 and g.3278.peg.3056 and g.3278.peg.1109 and g.3278.peg.1626 and g.3278.peg.2438 and g.3278.peg.2028 and g.3278.peg.1655 and g.3278.peg.1700 and unknown genes and g.3278.peg.597 and g.3278.peg.1544 and g.3278.peg.1686 and g.3278.peg.383 and g.3278.peg.1883 and g.3278.peg.1387 and unknown gene and g.3278.peg.1073 and g.3278.peg.1801

4. RNA transcription (rtranscription)
   => RNA transcription  (cytosol)
   Genes: unknown gene and g.3278.peg.2301 and g.3278.peg.1099 and g.3278.peg.1046 and g.3278.peg.3004 and g.3278.peg.415 and unknown gene and g.3278.peg.1704 and unknown gene and (g.3278.peg.1642 or g.3278.peg.2993) and g.3278.peg.2313 and g.3278.peg.1372 and g.3278.peg.1935

Boundary reactions, cytosol, leaves the system: 5-Methylthio-D-ribose; L-homocysteine.

Boundary reactions, cytosol, both ways: 4,5-dihydroxy-2,3-pentanedione; Produced biomass.

Boundary reactions, extracellular space, both ways: meso-2,6-Diaminoheptanedioate; 2-Oxobutanoate; 4-Aminobenzoate; 4-hydroxybenzoate; chenodeoxycholate; acetate; acetaldehyde; Adenine; Adenosine; Adenosylcobalamin; L-alanine; AMP; L-arabinose; Arabinotriose; Arsenobetaine; L-asparagine; L-aspartate(1-); calcium(2+); Cob(I)alamin; Cob(II)alamin; Cadmium; L-cysteinylglycine; Cholate; chorismate; Citrate; Chloride; carbon dioxide; Co2+; chromate; cytosine; crotonobetaine; Cu2+; Cytidine; 2-deoxyadenosine; Deoxycytidine; glycochenodeoxycholate; Deoxyguanosine; Deoxyinosine; Deoxyuridine; Fe2+; Fe3+; Formate; D-Galactose; galactitol; D-Galacturonate; gamma-butyrobetaine; glycolaldehyde; glycocholate; D-glucose; D-glucuronate; L-glutamine; L-glutamate(1-); Glycine; glycine betaine; Glycerol; Guanosine; Reduced glutathione; Guanine; proton; Water; Hg2+; Inosine; potassium; Lactose; L-lysinium(1+); D-Mannose; L-methionine; magnesium; Mn2+; Menaquinone 8; Sodium; Nicotinate; Nicotinamide; Ammonium; O2; octadecanoate (n-C18:0); octadecenoate (n-C18:1); Ornithine; Lead; L-phenylalanine; Protoheme; hydrogenphosphate; propionate; Diphosphate; Raffinose; Riboflavin; L-serine; Siroheme; sulfate; Spermidine; Succinate; Taurine; taurocholate; taurochenodeoxycholate; Thiamin; L-threonine; Thymidine; tetradecanoate (n-C14:0); uracil; Uridine; L-valine; Xanthine; aldehydo-D-xylose; Zinc.